De Novo Triacylglycerol Biosynthesis TG(18:1(9Z)/22:4(7Z,10Z,13Z,16Z)/22:2(13Z,16Z)) (SMP0155183)

Organism: Bos taurus
Category: Metabolite Pathway / Metabolic
Propagated by homology from SMP0022438

Description
A triglyceride (TG, triacylglycerol, TAG, or triacylglyceride) is an ester derived from glycerol and three fatty acids. Triglycerides are the main constituents of body fat in humans and other animals, as well as vegetable fat. They are also present in the blood to enable the bidirectional transference of adipose fat and blood glucose from the liver, and are a major component of human skin oils. (Wikipedia) De novo biosynthesis of triglycerides is also known as the phosphatidic acid pathway, and it is mainly associated with the liver and adipose tissue. All membrane-localized enzymes are coloured dark green in the image. First, dihydroxyacetone phosphate (or glycerone phosphate) from glycolysis is used by the cytosolic enzyme glycerol-3-phosphate dehydrogenase [NAD(+)] to synthesize sn-glycerol 3-phosphate. Second, the mitochondrial outer membrane enzyme glycerol-3-phosphate acyltransferase esterifies an acyl-group to the sn-1 position of sn-glycerol 3-phosphate to form 1-acyl-sn-glycerol 3-phosphate (lysophosphatidic acid or LPA). The next three steps are localized to the endoplasmic reticulum membrane. The enzyme 1-acyl-sn-glycerol-3-phosphate acyltransferase converts LPA into phosphatidic acid (1,2-diacyl-sn-glycerol 3-phosphate) by esterifying an acyl-group to the sn-2 position of the glycerol backbone. Next, magnesium-dependent phosphatidate phosphatase catalyzes the conversion of phosphatidic acid into diacylglycerol. Last, the enzyme diacylglycerol O-acyltransferase synthesizes triacylglycerol from diacylglycerol and a fatty acyl-CoA.

Proteins
Glycerol-3-phosphate dehydrogenase [NAD(+)], cytoplasmic (GPD1, Q5EA88)

Metabolites
Adrenoyl-CoA; Coenzyme A; DG(18:1(9Z)/22:4(7Z,10Z,13Z,16Z)/0:0); Dihydroxyacetone phosphate; Docosadienoyl-CoA; Glycerol 3-phosphate; Hydrogen Ion; LysoPA(18:1(9Z)/0:0); NAD; NADH; Oleoyl-CoA; PA(18:1(9Z)/22:4(7Z,10Z,13Z,16Z)); Phosphate; TG(18:1(9Z)/22:4(7Z,10Z,13Z,16Z)/22:2(13Z,16Z)); Water

Reactions among these elements
1. Dihydroxyacetone phosphate + NADH => Glycerol 3-phosphate + NAD; catalyst: Glycerol-3-phosphate dehydrogenase [NAD(+)], cytoplasmic (GPD1)
2. Oleoyl-CoA + Glycerol 3-phosphate => Coenzyme A + LysoPA(18:1(9Z)/0:0); catalyst: Glycerol-3-phosphate acyltransferase (GNPAT), glycerol-3-phosphate acyltransferase
3. LysoPA(18:1(9Z)/0:0) + Adrenoyl-CoA => Coenzyme A + PA(18:1(9Z)/22:4(7Z,10Z,13Z,16Z)); catalyst: 1-Acyl-sn-glycerol-3-phosphate acyltransferase (AGPAT1)
4. PA(18:1(9Z)/22:4(7Z,10Z,13Z,16Z)) + Water => DG(18:1(9Z)/22:4(7Z,10Z,13Z,16Z)/0:0) + Phosphate; catalyst: Phosphatidate phosphatase
5. DG(18:1(9Z)/22:4(7Z,10Z,13Z,16Z)/0:0) + Docosadienoyl-CoA => TG(18:1(9Z)/22:4(7Z,10Z,13Z,16Z)/22:2(13Z,16Z)) + Coenzyme A; catalyst: Diacylglycerol O-acyltransferase

References
PMID 16305752, PMID 16276094, PMID 11860120, PMID 19393038, PMID 11827942, PMID 12077321